One subsystem of blankName (saracardoso/Metabolic_Models), a genome-scale metabolic model of Homo sapiens: 11 reactions and 8 genes.

1. MAR04064, EC 3.1.3.74
   H2O + pyridoxal-phosphate => Pi + pyridoxal  (cytosol)
   Genes: SH3BP1 or ENSG00000100101 or PHOSPHO2 or KLHL23 or PDXP
   Evidence: PMID 1322411, 14522954 Closed in the default model.

2. MAR04065, EC 2.7.1.35
   ATP + pyridoxal => ADP + H+ + pyridoxal-phosphate  (cytosol)
   Genes: PDXK
   Evidence: PMID 6088736

3. MAR04071, EC 1.1.3.12, 1.4.3.5
   H2O2 + pyridoxal => O2 + pyridoxine  (cytosol)
   Genes: PNPO
   Evidence: PMID 6088736, 9601034 Closed in the default model.

4. MAR04066, EC 2.7.1.35
   ATP + pyridoxine => ADP + H+ + pyridoxine-phosphate  (cytosol)
   Genes: PDXK
   Evidence: PMID 6088736

5. MAR04067, EC 1.4.3.5
   O2 + pyridoxine-phosphate => H2O2 + pyridoxal-phosphate  (cytosol)
   Genes: PNPO
   Evidence: PMID 6088736, 9601034

6. MAR08725, EC 3.1.3.74
   H2O + pyridoxine-phosphate => Pi + pyridoxine  (cytosol)
   Genes: PHOSPHO2 or PDXP Closed in the default model.

7. MAR08102, EC 1.2.3.1
   H2O + O2 + pyridoxal => 4-pyridoxate + H2O2  (cytosol)
   Genes: AOX1

8. MAR04068, EC 2.7.1.35
   ATP + pyridoxamine => ADP + H+ + pyridoxamine-phosphate  (cytosol)
   Genes: PDXK
   Evidence: PMID 6088736

9. MAR04069, EC 1.4.3.5
   H2O + O2 + pyridoxamine-phosphate => H+ + H2O2 + NH3 + pyridoxal-phosphate  (cytosol)
   Genes: PNPO
   Evidence: PMID 6088736, 9601034

10. MAR08724, EC 3.1.3.74
   H2O + pyridoxamine-phosphate => Pi + pyridoxamine  (cytosol)
   Genes: PHOSPHO2 or PDXP Closed in the default model.

11. MAR04070, EC 1.4.3.5
   H2O + O2 + pyridoxamine => H+ + H2O2 + NH3 + pyridoxal  (cytosol)
   Genes: PNPO
   Evidence: PMID 6088736, 9601034 Closed in the default model.

Subsystem: Vitamin B6 metabolism